# Microbial metabolism in diverse environments - Chlamydia trachomatis L2/434/Bu(i)
KEGG pathway ctli01120
Organism: Chlamydia trachomatis L2/434/Bu(i) (Prokaryotes > Bacteria > Chlamydiota > Chlamydia)
Derived from the reference map by orthology, which does not show that the pathway is active here.
Only part of this genome's gene assignments is listed here.
Class: Pathway map

Pentose phosphate pathway (Pentose phosphate cycle) (module M00004, complete in this genome)
Step 1: beta-D-Glucose 6-phosphate <=> D-Glucono-1,5-lactone 6-phosphate. beta-D-Glucose 6-phosphate + NADP+ <=> D-Glucono-1,5-lactone 6-phosphate + NADPH + H+ (R02736, EC 1.1.1.363, 1.1.1.49). Catalysed by glucose-6-phosphate 1-dehydrogenase: CTLINITIAL_02300. Alternatively: beta-D-Glucose 6-phosphate + NAD+ <=> D-Glucono-1,5-lactone 6-phosphate + NADH + H+ (R10907, EC 1.1.1.363). Catalysed by glucose-6-phosphate 1-dehydrogenase: CTLINITIAL_02300.
Step 2: D-Glucono-1,5-lactone 6-phosphate <=> 6-Phospho-D-gluconate. D-Glucono-1,5-lactone 6-phosphate + H2O <=> 6-Phospho-D-gluconate (R02035, EC 3.1.1.31). Catalysed by 6-phosphogluconolactonase: CTLINITIAL_02305.
Step 3: 6-Phospho-D-gluconate <=> D-Ribulose 5-phosphate. 6-Phospho-D-gluconate + NADP+ <=> D-Ribulose 5-phosphate + CO2 + NADPH + H+ (R01528, EC 1.1.1.44). Catalysed by 6-phosphogluconate dehydrogenase: CTLINITIAL_01685. Alternatively: 6-Phospho-D-gluconate + NAD+ <=> D-Ribulose 5-phosphate + CO2 + NADH + H+ (R10221, EC 1.1.1.343). Catalysed by 6-phosphogluconate dehydrogenase: CTLINITIAL_01685.
Step 4: D-Ribulose 5-phosphate <=> D-Xylulose 5-phosphate (R01529, EC 5.1.3.1). Catalysed by ribulose-phosphate 3-epimerase: CTLINITIAL_01980.
Step 5: From the product of step 3: D-Ribulose 5-phosphate <=> D-Ribose 5-phosphate. D-Ribose 5-phosphate <=> D-Ribulose 5-phosphate (R01056, EC 5.3.1.6). Catalysed by ribose 5-phosphate isomerase A: CTLINITIAL_02440.
Step 6: D-Ribose 5-phosphate + D-Xylulose 5-phosphate <=> Sedoheptulose 7-phosphate + D-Glyceraldehyde 3-phosphate. Sedoheptulose 7-phosphate + D-Glyceraldehyde 3-phosphate <=> D-Ribose 5-phosphate + D-Xylulose 5-phosphate (R01641, EC 2.2.1.1). Catalysed by transketolase: CTLINITIAL_00640.
Step 7: Sedoheptulose 7-phosphate + D-Glyceraldehyde 3-phosphate <=> D-Erythrose 4-phosphate + D-Fructose 6-phosphate (R08575, EC 2.2.1.2). Catalysed by transaldolase: CTLINITIAL_02945.
Step 8: D-Erythrose 4-phosphate + D-Xylulose 5-phosphate <=> D-Fructose 6-phosphate + D-Glyceraldehyde 3-phosphate. D-Fructose 6-phosphate + D-Glyceraldehyde 3-phosphate <=> D-Erythrose 4-phosphate + D-Xylulose 5-phosphate (R01067, EC 2.2.1.1). Catalysed by transketolase: CTLINITIAL_00640.
Step 9: D-Fructose 6-phosphate <=> alpha-D-Glucose 6-phosphate. alpha-D-Glucose 6-phosphate <=> D-Fructose 6-phosphate (R13199, EC 5.3.1.9). Catalysed by glucose-6-phosphate isomerase: pgi (CTLINITIAL_03305).
Step 10: alpha-D-Glucose 6-phosphate <=> beta-D-Glucose 6-phosphate (R02739, EC 5.3.1.9). Catalysed by glucose-6-phosphate isomerase: pgi.

Reductive pentose phosphate cycle (Calvin cycle) (module M00165, partly present)
Step 1: CO2 + D-Ribulose 1,5-bisphosphate <=> 3-Phospho-D-glycerate. Reaction R00024.
Step 2: 3-Phospho-D-glycerate <=> 3-Phospho-D-glyceroyl phosphate. ATP + 3-Phospho-D-glycerate <=> ADP + 3-Phospho-D-glyceroyl phosphate (R01512, EC 2.7.2.3). Catalysed by phosphoglycerate kinase: pgk (CTLINITIAL_00330).
Step 3: 3-Phospho-D-glyceroyl phosphate <=> D-Glyceraldehyde 3-phosphate. D-Glyceraldehyde 3-phosphate + Orthophosphate + NAD+ <=> 3-Phospho-D-glyceroyl phosphate + NADH + H+ (R01061, EC 1.2.1.12). Catalysed by glyceraldehyde 3-phosphate dehydrogenase (phosphorylating): CTLINITIAL_04000.
Step 4: D-Glyceraldehyde 3-phosphate <=> Glycerone phosphate (R01015, EC 5.3.1.1). Catalysed by triosephosphate isomerase (TIM): CTLINITIAL_03030.
Step 5: D-Glyceraldehyde 3-phosphate + Glycerone phosphate <=> D-Fructose 1,6-bisphosphate. D-Fructose 1,6-bisphosphate <=> Glycerone phosphate + D-Glyceraldehyde 3-phosphate (R01068, EC 4.1.2.13). Catalysed by fructose-bisphosphate aldolase, class I: CTLINITIAL_02450.
Step 6: D-Fructose 1,6-bisphosphate <=> D-Fructose 6-phosphate. Reaction R00762.
Step 7: D-Fructose 6-phosphate + D-Glyceraldehyde 3-phosphate <=> D-Erythrose 4-phosphate + D-Xylulose 5-phosphate. Reaction R01067 (CTLINITIAL_00640), as in step 8 of module M00004.
Step 8: D-Erythrose 4-phosphate + Glycerone phosphate <=> Sedoheptulose 1,7-bisphosphate. Sedoheptulose 1,7-bisphosphate <=> Glycerone phosphate + D-Erythrose 4-phosphate (R01829, EC 4.1.2.13). Catalysed by fructose-bisphosphate aldolase, class I: CTLINITIAL_02450.
Step 9: From the product of step 7: D-Erythrose 4-phosphate + D-Fructose 6-phosphate <=> Sedoheptulose 7-phosphate + D-Glyceraldehyde 3-phosphate. Reaction R08575 (CTLINITIAL_02945), as in step 7 of module M00004.
Step 10: From the product of step 8: Sedoheptulose 1,7-bisphosphate <=> Sedoheptulose 7-phosphate. Reaction R01845.
Step 11: Sedoheptulose 7-phosphate + D-Glyceraldehyde 3-phosphate <=> D-Ribose 5-phosphate + D-Xylulose 5-phosphate. Reaction R01641 (CTLINITIAL_00640), as in step 6 of module M00004.
Step 12: D-Ribose 5-phosphate <=> D-Ribulose 5-phosphate. Reaction R01056 (CTLINITIAL_02440), as in step 5 of module M00004.
Step 13: From the product of step 11: D-Xylulose 5-phosphate <=> D-Ribulose 5-phosphate. Reaction R01529 (CTLINITIAL_01980), as in step 4 of module M00004.
Step 14: D-Ribulose 5-phosphate <=> D-Ribulose 1,5-bisphosphate. Reaction R01523.

Further reactions
- Acetyl-CoA <=> Malonyl-CoA. ATP + Acetyl-CoA + HCO3- <=> ADP + Orthophosphate + Malonyl-CoA (R00742, EC 6.4.1.2). Catalysed by acetyl-CoA carboxylase, biotin carboxylase subunit: CTLINITIAL_01995; acetyl-CoA carboxylase carboxyl transferase subunit alpha: CTLINITIAL_02710; acetyl-CoA carboxylase carboxyl transferase subunit beta: CTLINITIAL_02845; acetyl-CoA carboxylase biotin carboxyl carrier protein: CTLINITIAL_01990.
- Succinate <=> Fumarate. Quinone + Succinate <=> Hydroquinone + Fumarate (R02164, EC 1.3.5.1). Catalysed by succinate dehydrogenase flavoprotein subunit: CTLINITIAL_04455; succinate dehydrogenase iron-sulfur subunit: sdhB (CTLINITIAL_04450).
- Oxaloacetate <=> (S)-Malate. (S)-Malate + NAD+ <=> Oxaloacetate + NADH + H+ (R00342, EC 1.1.1.37). Catalysed by malate dehydrogenase: CTLINITIAL_03295.
- Succinate <=> Succinyl-CoA. ATP + Succinate + CoA <=> ADP + Orthophosphate + Succinyl-CoA (R00405, EC 6.2.1.5). Catalysed by succinyl-CoA synthetase alpha subunit: CTLINITIAL_01045; succinyl-CoA synthetase beta subunit: sucC (CTLINITIAL_01040).
- Glycine <=> L-Serine. 5,10-Methylenetetrahydrofolate + Glycine + H2O <=> Tetrahydrofolate + L-Serine (R00945, EC 2.1.2.1). Catalysed by glycine hydroxymethyltransferase: CTLINITIAL_03590.
- 2-Phospho-D-glycerate <=> Phosphoenolpyruvate. 2-Phospho-D-glycerate <=> Phosphoenolpyruvate + H2O (R00658, EC 4.2.1.11). Catalysed by enolase 1/2/3: CTLINITIAL_04430.
- 10-Formyltetrahydrofolate <=> 5,10-Methenyltetrahydrofolate. 5,10-Methenyltetrahydrofolate + H2O <=> 10-Formyltetrahydrofolate + H+ (R01655, EC 3.5.4.9). Catalysed by methylenetetrahydrofolate dehydrogenase (NADP+) / methenyltetrahydrofolate cyclohydrolase: CTLINITIAL_01765.
- 5,10-Methenyltetrahydrofolate <=> 5,10-Methylenetetrahydrofolate. 5,10-Methylenetetrahydrofolate + NADP+ <=> 5,10-Methenyltetrahydrofolate + NADPH (R01220, EC 1.5.1.5). Catalysed by methylenetetrahydrofolate dehydrogenase (NADP+) / methenyltetrahydrofolate cyclohydrolase: CTLINITIAL_01765.
- (2R)-3-Sulfolactate <=> 3-Sulfopyruvate. (2R)-3-Sulfolactate + NAD+ <=> 3-Sulfopyruvate + NADH + H+ (R07136, EC 1.1.1.37). Catalysed by malate dehydrogenase: CTLINITIAL_03295.
- L-Aspartate <=> 4-Phospho-L-aspartate. ATP + L-Aspartate <=> ADP + 4-Phospho-L-aspartate (R00480, EC 2.7.2.4). Catalysed by aspartate kinase: CTLINITIAL_03220.
- 4-Phospho-L-aspartate <=> L-Aspartate 4-semialdehyde. L-Aspartate 4-semialdehyde + Orthophosphate + NADP+ <=> 4-Phospho-L-aspartate + NADPH + H+ (R02291, EC 1.2.1.11). Catalysed by aspartate-semialdehyde dehydrogenase: CTLINITIAL_03225.
- D-Fructose 6-phosphate <=> D-Fructose 1,6-bisphosphate. ATP + D-Fructose 6-phosphate <=> ADP + D-Fructose 1,6-bisphosphate (R00756, EC 2.7.1.11). Catalysed by 6-phosphofructokinase 1: CTLINITIAL_02400.
- Sulfite <=> Hydrogen sulfide. Hydrogen sulfide + 3 NADP+ + 3 H2O <=> Sulfite + 3 NADPH + 3 H+ (R00858, EC 1.8.1.2). Catalysed by sulfite reductase (NADPH) flavoprotein alpha-component: CTLINITIAL_03610.
- Pyruvate <=> Phosphoenolpyruvate. ATP + Pyruvate <=> ADP + Phosphoenolpyruvate (R00200, EC 2.7.1.40). Catalysed by pyruvate kinase: CTLINITIAL_03055.
- Pyruvate <=> Acetyl-CoA. Pyruvate + CoA + NAD+ <=> Acetyl-CoA + CO2 + NADH + H+ (R00209, EC 1.2.1.104). Catalysed by pyruvate dehydrogenase E1 component subunit alpha: CTLINITIAL_02605; pyruvate dehydrogenase E1 component subunit beta: CTLINITIAL_02610; dihydrolipoyl dehydrogenase: CTLINITIAL_04270; pyruvate dehydrogenase E2 component (dihydrolipoyllysine-residue acetyltransferase): CTLINITIAL_02615.
- Oxaloacetate <=> Phosphoenolpyruvate. GTP + Oxaloacetate <=> GDP + Phosphoenolpyruvate + CO2 (R00431, EC 4.1.1.32). Catalysed by phosphoenolpyruvate carboxykinase (GTP): CTLINITIAL_00420.
- Oxaloacetate <=> Phosphoenolpyruvate. ITP + Oxaloacetate <=> IDP + Phosphoenolpyruvate + CO2 (R00726, EC 4.1.1.32). Catalysed by phosphoenolpyruvate carboxykinase (GTP): CTLINITIAL_00420.
- 2-Oxoglutarate <=> Succinyl-CoA. 2-Oxoglutarate + CoA + NAD+ <=> Succinyl-CoA + CO2 + NADH + H+ (R08549, EC 1.2.1.105). Catalysed by 2-oxoglutarate dehydrogenase E1 component: CTLINITIAL_01640; dihydrolipoyl dehydrogenase: CTLINITIAL_04270; 2-oxoglutarate dehydrogenase E2 component (dihydrolipoamide succinyltransferase): CTLINITIAL_01645, CTLINITIAL_03415.
- L-Glutamate <=> L-Glutamyl-tRNA(Glu). tRNA(Glu) + L-Glutamate + ATP <=> L-Glutamyl-tRNA(Glu) + Diphosphate + AMP (R05578, EC 6.1.1.17). Catalysed by glutamyl-tRNA synthetase: CTLINITIAL_03665.
- L-Glutamyl-tRNA(Glu) <=> (S)-4-Amino-5-oxopentanoate. L-Glutamyl-tRNA(Glu) + NADPH + H+ <=> (S)-4-Amino-5-oxopentanoate + tRNA(Glu) + NADP+ (R04109, EC 1.2.1.70). Catalysed by glutamyl-tRNA reductase: CTLINITIAL_00170.
- (S)-4-Amino-5-oxopentanoate <=> 5-Aminolevulinate. 5-Aminolevulinate <=> (S)-4-Amino-5-oxopentanoate (R02272, EC 5.4.3.8). Catalysed by glutamate-1-semialdehyde 2,1-aminomutase: CTLINITIAL_02425.
- 5-Aminolevulinate <=> Porphobilinogen. 2 5-Aminolevulinate <=> Porphobilinogen + 2 H2O (R00036, EC 4.2.1.24). Catalysed by porphobilinogen synthase: CTLINITIAL_00005.
- Porphobilinogen <=> Hydroxymethylbilane. 4 Porphobilinogen + H2O <=> Hydroxymethylbilane + 4 Ammonia (R00084, EC 2.5.1.61). Catalysed by hydroxymethylbilane synthase: CTLINITIAL_02875.
- Hydroxymethylbilane <=> Uroporphyrinogen III. Hydroxymethylbilane <=> Uroporphyrinogen III + H2O (R03165, EC 4.2.1.75). Catalysed by uroporphyrinogen-III synthase: CTLINITIAL_03600.
- D-Fructose 6-phosphate <=> D-Fructose 1,6-bisphosphate. Diphosphate + D-Fructose 6-phosphate <=> Orthophosphate + D-Fructose 1,6-bisphosphate (R00764, EC 2.7.1.90). Catalysed by diphosphate-dependent phosphofructokinase: CTLINITIAL_02410.
- L-Serine <=> 5,10-Methylenetetrahydromethanopterin. L-Serine + 5,6,7,8-Tetrahydromethanopterin <=> 5,10-Methylenetetrahydromethanopterin + Glycine + H2O (R09099, EC 2.1.2.1). Catalysed by glycine hydroxymethyltransferase: CTLINITIAL_03590.
- 2-Phospho-D-glycerate <=> 3-Phospho-D-glycerate (R01518, EC 5.4.2.11). Catalysed by 2,3-bisphosphoglycerate-dependent phosphoglycerate mutase: CTLINITIAL_00485.
- alpha-D-Glucose 6-phosphate <=> beta-D-Fructose 6-phosphate (R02740, EC 5.3.1.9). Catalysed by glucose-6-phosphate isomerase: pgi.
- 4-Hydroxybenzoate <=> Phenol. 4-Hydroxybenzoate <=> Phenol + CO2 (R01238, EC 4.1.1.61). Catalysed by flavin prenyltransferase: CTLINITIAL_02475; 4-hydroxybenzoate decarboxylase subunit C: CTLINITIAL_01795.
- L-Aspartate 4-semialdehyde <=> (2S,4S)-4-Hydroxy-2,3,4,5-tetrahydrodipicolinate. L-Aspartate 4-semialdehyde + Pyruvate <=> (2S,4S)-4-Hydroxy-2,3,4,5-tetrahydrodipicolinate + H2O (R10147, EC 4.3.3.7). Catalysed by 4-hydroxy-tetrahydrodipicolinate synthase: CTLINITIAL_03215.
- 3'-Phosphoadenylyl sulfate <=> Adenylyl sulfate. 3'-Phosphoadenylyl sulfate + H2O <=> Adenylyl sulfate + Orthophosphate (R00508, EC 3.1.3.7). Catalysed by 3'(2'), 5'-bisphosphate nucleotidase: CTLINITIAL_00770.
- D-Fructose 1-phosphate <=> Glycerone phosphate. D-Fructose 1-phosphate <=> Glycerone phosphate + D-Glyceraldehyde (R02568, EC 4.1.2.13). Catalysed by fructose-bisphosphate aldolase, class I: CTLINITIAL_02450.
- LL-2,6-Diaminoheptanedioate <=> meso-2,6-Diaminoheptanedioate (R02735, EC 5.1.1.7). Catalysed by diaminopimelate epimerase: CTLINITIAL_03580.
- 2,3,4,5-Tetrahydrodipicolinate <=> (2S,4S)-4-Hydroxy-2,3,4,5-tetrahydrodipicolinate. 2,3,4,5-Tetrahydrodipicolinate + NAD+ + H2O <=> (2S,4S)-4-Hydroxy-2,3,4,5-tetrahydrodipicolinate + NADH + H+ (R04198, EC 1.17.1.8). Catalysed by 4-hydroxy-tetrahydrodipicolinate reductase: CTLINITIAL_03230.
- 2,3,4,5-Tetrahydrodipicolinate <=> (2S,4S)-4-Hydroxy-2,3,4,5-tetrahydrodipicolinate. 2,3,4,5-Tetrahydrodipicolinate + NADP+ + H2O <=> (2S,4S)-4-Hydroxy-2,3,4,5-tetrahydrodipicolinate + NADPH + H+ (R04199, EC 1.17.1.8). Catalysed by 4-hydroxy-tetrahydrodipicolinate reductase: CTLINITIAL_03230.

Modules complete in this genome
- Pentose phosphate pathway (Pentose phosphate cycle) (M00004)
- Pentose phosphate pathway, oxidative phase, glucose-6P => ribulose-5P (M00006)
- Pentose phosphate pathway, non-oxidative phase, fructose-6P => ribose-5P (M00007)
